A KEGG organism pathway
Organism: Salmonella enterica subsp. enterica serovar Paratyphi A AKU12601 (Prokaryotes > Bacteria > Enterobacteria > Salmonella)
Projected from a reference pathway through KEGG orthologs, so not all of it need apply to this organism.

Reactions
  5-Fluoromuconolactone => 2-Maleylacetate. 5-Fluoromuconolactone + H2O <=> 2-Maleylacetate + Hydrofluoric acid (R08120, EC 3.1.1.45). Catalysed by carboxymethylenebutenolidase: SSPA3546.
  4-Fluoromuconolactone => 2-Maleylacetate. 4-Fluoromuconolactone + H2O <=> 2-Maleylacetate + Hydrofluoric acid (R08121, EC 3.1.1.45). Catalysed by carboxymethylenebutenolidase: SSPA3546.

This pathway is Fluorobenzoate degradation - Salmonella enterica subsp. enterica serovar Paratyphi A AKU12601.
KEGG pathway sek00364
Class: Metabolism > Xenobiotics biodegradation and metabolism
